One subsystem of AC (cumbof/muODE), a genome-scale metabolic model of an organism or community that the file does not name: 4 reactions and 4 genes.

reaction | equation | compartment | EC | gene rule | PMID
1,2-Ethanediol:NAD+ oxidoreductase | NAD + 1,2-Ethanediol <-> H+ + NADH + Glycolaldehyde | cytosol | 1.1.1.77 | CP102254_1_1132 or CP102254_1_1428 or CP102254_1_157 or CP102254_1_2366 | -
Propane-1,2-diol:NAD+ oxidoreductase | NAD + 1,2-Propanediol <-> H+ + NADH + L-Lactaldehyde | cytosol | 1.1.1.77 | CP102254_1_1132 or CP102254_1_1428 or CP102254_1_157 or CP102254_1_2366 | -
(S)-Propane-1,2-diol:NAD+ oxidoreductase | NAD + (2S)-propane-1,2-diol <-> H+ + NADH + L-Lactaldehyde | cytosol | 1.1.1.77 | CP102254_1_1132 or CP102254_1_1428 or CP102254_1_157 or CP102254_1_2366 | -
(R)-Propane-1,2-diol:NAD+ oxidoreductase | NAD + (R)-1,2-Propanediol <-> H+ + NADH + D-Lactaldehyde | cytosol | 1.1.1.77 | CP102254_1_1132 or CP102254_1_1428 or CP102254_1_157 or CP102254_1_2366 | -

Genes: CP102254_1_1132, CP102254_1_1428, CP102254_1_157, CP102254_1_2366

Subsystem: FUCDEGRA-NP